Exchange and demand reactions in an organism or community that the file does not name
Subsystem of iECs_1301_b (domvie/RobustQ), a genome-scale metabolic model of an organism or community that the file does not name. It holds 107 reactions.

Boundary reactions, cytoplasm, leaves the system: p-Cresol; 5'-deoxyribose; S-Adenosyl-4-methylthio-2-oxobutanoate; (2R,4S)-2-methyl-2,3,3,4-tetrahydroxytetrahydrofuran; Oxamate.

Boundary reactions, extracellular, leaves the system: (R)-Propane-1,2-diol; (S)-Propane-1,2-diol; 1,5-Diaminopentane; 3-Hydroxypropanoate; 4-Aminobutanoate; 5-Methylthio-D-ribose; L-alanine-D-glutamate-meso-2,6-diaminoheptanedioate; L-alanine-D-glutamate-meso-2,6-diaminoheptanedioate-D-alanine; Acetate; Acetaldehyde; O-Acetyl-L-serine; Adenine; Agmatine; 2-Oxoglutarate; D-Alanine; L-Alanine; D-Alanyl-D-alanine; Allantoin; N-Acetyl-D-glucosamine(anhydrous)N-Acetylmuramic acid; L-Arginine; L-Asparagine; L-Aspartate; Cys-Gly; Citrate; L-Cysteine; Cytidine; Dihydroxyacetone; phosphoethanolamine KDO(2)-lipid (A); Enterochelin; Ethanolamine; Ethanol; Fe-enterobactin; Formate; Fumarate; sn-Glycero-3-phosphoethanolamine; Glycerophosphoglycerol; L-Glutamate; Glycine; D-Glyceraldehyde; Glycerol; (R)-Glycerate; Glycerol 3-phosphate; Glycolate; Reduced glutathione; Guanine; H2; Hydrogen sulfide; L-Histidine; L-Homoserine; Hexanoate (n-C6:0); Hypoxanthine; L-Isoleucine; Indole; KDO(2)-lipid IV(A); D-Lactate; L-Lactate; L-Leucine; KDO(2)-lipid (A); cold adapted KDO(2)-lipid (A); L-Lysine; L-Malate; Methanol; Ornithine; L-Phenylalanine; Protoheme; L-Proline; Putrescine; Pyruvate; Quinate; L-Serine; Spermidine; Succinate; L-Threonine; Thymine; L-Tryptophan; L-Tyrosine; Uracil; Urea; Uridine; L-Valine; Xanthine; Xanthosine.

Boundary reactions, boundary, both ways: Calcium; Chloride; Co2+; Cu2+; potassium; magnesium; Mn2+; Molybdate; Ammonium; nickel; O2; Phosphate; Sulfate; Zinc.

Boundary reactions, extracellular, both ways: CO2; Fe2+; Fe3+; H+; H2O.

Boundary reactions, boundary, leaves the system: Melibiose.